Sulfur metabolism in Chlamydia psittaci 84/55
Subsystem of Path2Models BMID000000142778, a genome-scale metabolic model of Chlamydia psittaci 84/55. It holds 5 reactions and 2 genes.
The model assigns no subsystems; reactions are grouped by the KEGG pathway of their KEGG reaction, so a group may be only a fragment of its pathway. Arrows are two-way because the pipeline did not curate directions.

1. 3'-Phospho-5'-adenylyl sulfate 3'-phosphohydrolase (MNXR966_i), EC 3.1.3.7
   H2O + 3'-phosphoadenosine-5'-phosphosulfate <=> adenosine 5'-phosphosulfate + phosphate  (intracellular)
   Genes: B595_0964

2. ATP:adenylylsulfate 3'-phosphotransferase (MNXR513_i), EC 2.7.1.25
   H(+) + 3'-phosphoadenosine-5'-phosphosulfate + ADP <=> adenosine 5'-phosphosulfate + ATP  (intracellular)
   Genes: B595_0964

3. hydrogen-sulfide:NADP+ oxidoreductase (MNXR32737_i), EC 1.8.1.2, 1.8.2.2
   3 H2O + 3 NADP(+) + hydrogen sulfide <=> 3 H(+) + 3 NADPH + HSO(3)(-)  (intracellular)
   Genes: B595_0227

4. Hydrogen-sulfide:ferredoxin oxidoreductase (MNXR56739_i), EC 1.8.7.1
   8 H(+) + 3 reduced ferredoxin + HSO(3)(-) <=> 3 oxidized ferredoxin + 3 H2O + hydrogen sulfide  (intracellular)
   Genes: B595_0227

5. hydrogen-sulfide:acceptor oxidoreductase (MNXR56720_i), EC 1.8.99.1
   3 H2O + hydrogen sulfide + an oxidized electron acceptor <=> 6 H(+) + AH2 + HSO(3)(-)  (intracellular)
   Genes: B595_0227